Folate biosynthesis in Capnocytophaga gingivalis
Subsystem of 1017.4 (emmamglass/ProbioticsAndWomensHealth), a genome-scale metabolic model of Capnocytophaga gingivalis. It holds 13 reactions and 9 genes.
The model file names no subsystems; reactions are grouped by the subsystem or pathway that their identifiers have in BiGG, VMH, KEGG or MetaCyc, so a group may be only a fragment of its pathway.
The model names genes by KEGG entries, such as cgh:CGC50_02165. These are probably homologs, not this organism's own genes.

- L-Glutamine + Chorismate ⇌ ADC + L-Glutamate in the cytosol. Aminodeoxychorismate Synthase (EC 2.6.1.85), encoded by cgh:CGC50_02165.
- Dihydropteroate + ATP + L-Glutamate → ADP + Phosphate + H+ + Dihydrofolate in the cytosol. 7,8-dihydrofolate synthetase (EC 6.3.2.12, 6.3.2.17), encoded by cgh:CGC50_09990.
- ADC → ABEE + Pyruvate + H+ in the cytosol. Aminodeoxychorismate Lyase (EC 4.1.3.38), encoded by cgh:CGC50_02170.
- 2-Amino-4-hydroxy-6-hydroxymethyl-7-8-dihydropteridinediphosphate + ABEE → PPi + Dihydropteroate in the cytosol. (2-amino-4-hydroxy-7,8-dihydropteridin-6-yl)methyl-diphosphate:4-aminobenzoate 2-amino-4-hydroxydihydropteridine-6-methenyltransferase (EC 2.5.1.15), encoded by cgh:CGC50_04430.
- ABEE + 6-hydroxymethyl dihydropterin ⇌ H2O + Dihydropteroate in the cytosol. 2-Amino-4-hydroxy-6-hydroxymethyl-7,8-dihydropteridine:4- (EC 2.5.1.15), encoded by cgh:CGC50_04430.
- H2O + GTP → Formamidopyrimidine nucleoside triphosphate + H+ in the cytosol. Gtp 8,9-Hydrolase (EC 3.5.4.16), encoded by cgh:CGC50_03725 or lhg:JMUB5056_0323.
- H2O + Formamidopyrimidine nucleoside triphosphate ⇌ 2,5-Diaminopyrimidine nucleoside triphosphate + Formate + H+ in the cytosol. Formamidopyrimidine Nucleoside Triphosphate Amidohydrolase (EC 3.5.4.16), encoded by cgh:CGC50_03725 or lhg:JMUB5056_0323.
- 2,5-Diaminopyrimidine nucleoside triphosphate ⇌ 2,5-Diamino-6-(5'-triphosphoryl-3',4'-trihydroxy-2'-oxopentyl)- amino-4-oxopyrimidine in the cytosol. 2,5-Diaminopyrimidine Nucleoside Triphosphate Mutase (EC 3.5.4.16), encoded by cgh:CGC50_03725 or lhg:JMUB5056_0323.
- 2,5-Diamino-6-(5'-triphosphoryl-3',4'-trihydroxy-2'-oxopentyl)- amino-4-oxopyrimidine → H2O + 7,8-Dihydroneopterin 3'-triphosphate in the cytosol. 2-Amino-4-Hydroxy-6-(Erythro-1,2,3-Trihydroxypropyl) Dihydropteridine Triphosphate Hydrolase (EC 3.5.4.16), encoded by cgh:CGC50_03725 or lhg:JMUB5056_0323.
- 7,8-Dihydroneopterin 3'-triphosphate ⇌ 6-Pyruvoyltetrahydropterin + Triphosphate in the cytosol. 2-Amino-4-Hydroxy-6-(Erythro-1,2,3-Trihydroxypropyl) Dihydropteridine Triphosphate Lyase (EC 4.2.3.12), encoded by cgh:CGC50_01410.
- H2O + 7,8-Dihydroneopterin 3'-triphosphate ⇌ 2-amino-4-oxo-3,4,5,6,7,8-hexahydropteridine-6-carboxylate + Acetaldehyde + H+ + Triphosphate in the cytosol. 7,8-Dihydroneopterin 3'-Triphosphate Acetaldehyde-Lyase (6-Carboxy-5,6,7,8-Tetrahydropterin And Triphosphate-Forming) (EC 4.1.2.50), encoded by cgh:CGC50_01410.
- 3 H2O + 7,8-Dihydroneopterin 3'-triphosphate → Dihydroneopterin + 3 Phosphate + 2 H+ in the cytosol. 2-Amino-4-Hydroxy-6-(Erythro-1,2,3-Trihydroxypropyl) Dihydropteridine Triphosphate Phosphohydrolase (Alkaline Optimum) (EC 3.1.3.1), encoded by cgh:CGC50_00990.
- Dihydroneopterin ⇌ Glycolaldehyde + 6-hydroxymethyl dihydropterin in the cytosol. Dihydroneopterin Aldolase (EC 4.1.2.25), encoded by cgh:CGC50_08950.